C_beijerinckii_791 (DriesClose/Validation-PaRMMoSaHN): ethylene biosynthesis I (plants)
Organism: an organism or community that the file does not name
3 reactions and 3 genes.

- H2O + ATP + L-Methionine => PPi + Phosphate + H+ + S-Adenosyl-L-methionine in the cytosol. ATP:L-methionine S-adenosyltransferase (EC 2.5.1.6, 2.4.2.13), encoded by HFBJIN_02460.
- S-Adenosyl-L-methionine <=> H+ + 5-Methylthioadenosine + 1-Aminocyclopropane-1-carboxylate in the cytosol. S-adenosyl-L-methionine methylthioadenosine-lyase (1-aminocyclopropane-1-carboxylate-forming) (EC 4.4.1.14), encoded by HFBJIN_21080 or HFBJIN_22180.
- H2O + ATP + Selenomethionine => PPi + Phosphate + H+ + Se-Adenosylselenomethionine in the cytosol. ATP:L-selenomethione S-adenosyltransferase (EC 2.5.1.6, 2.4.2.13), encoded by HFBJIN_02460.